One subsystem of Path2Models BMID000000140518, a genome-scale metabolic model of Escherichia coli O8 (strain IAI1): 3 reactions and 6 genes.
The model assigns no subsystems; reactions are grouped by the KEGG pathway of their KEGG reaction, so a group may be only a fragment of its pathway. Arrows are two-way because the pipeline did not curate directions.

- (R)-3-hydroxybutanoate + NAD(+) <-> H(+) + NADH(2-) + acetoacetate in the intracellular. (R)-3-Hydroxybutanoate:NAD+ oxidoreductase (EC 1.1.1.30), encoded by ECIAI1_1486 or MetaCyc_GJ84_1504_MONOMER.
- acetoacetate + succinyl-CoA(5-) <-> acetoacetyl-CoA(4-) + succinate(2-) in the intracellular. succinyl-CoA:acetoacetate CoA-transferase (EC 2.8.3.5), encoded by ECIAI1_1490 or ECIAI1_1491.
- CoA + acetoacetyl-CoA(4-) <-> 2 acetyl-CoA(4-) in the intracellular. Acetyl-CoA:acetyl-CoA C-acetyltransferase (EC 2.3.1.16, 2.3.1.9), encoded by ECIAI1_1489 or ECIAI1_2954.

Subsystem: Synthesis and degradation of ketone bodies